# Cardiolipin Biosynthesis CL(a-13:0/a-17:0/i-17:0/i-18:0) (SMP0044497, PW045401)

Organism: Homo sapiens
Category: Disease

## Summary
Cardiolipin (CL) is an important component of the inner mitochondrial membrane where it constitutes about 20% of the total lipid composition. It is essential for the optimal function of numerous enzymes that are involved in mitochondrial energy metabolism. (Wikipedia) Cardiolipin biosynthesis occurs mainly in the mitochondria, but there also exists an alternative synthesis route for CDP-diacylglycerol that takes place in the endoplasmic reticulum. This second route may supplement this pathway. All membrane-localized enzymes are coloured dark green in the image. First, dihydroxyacetone phosphate (or glycerone phosphate) from glycolysis is used by the cytosolic enzyme glycerol-3-phosphate dehydrogenase [NAD(+)] to synthesize sn-glycerol 3-phosphate. Second, the mitochondrial outer membrane enzyme glycerol-3-phosphate acyltransferase esterifies an acyl-group to the sn-1 position of sn-glycerol 3-phosphate to form 1-acyl-sn-glycerol 3-phosphate (lysophosphatidic acid or LPA). Third, the enzyme 1-acyl-sn-glycerol-3-phosphate acyltransferase converts LPA into phosphatidic acid (PA or 1,2-diacyl-sn-glycerol 3-phosphate) by esterifying an acyl-group to the sn-2 position of the glycerol backbone. PA is then transferred to the inner mitochondrial membrane to continue cardiolipin synthesis. Fourth, magnesium-dependent phosphatidate cytidylyltransferase catalyzes the conversion of PA into CDP-diacylglycerol. Fifth, CDP-diacylglycerol--glycerol-3-phosphate 3-phosphatidyltransferase synthesizes phosphatidylglycerophosphate (PGP). Sixth, phosphatidylglycerophosphatase and protein-tyrosine phosphatase dephosphorylates PGP to form phosphatidylglycerol (PG). Last, cardiolipin synthase catalyzes the synthesis of cardiolipin by transferring a phosphatidyl group from a second CDP-diacylglycerol to PG. It requires a divalent metal cation cofactor. Newly synthesized cardiolipins undergo remodeling, a process carried out by the enzyme tafazzin. A mutated tafazzin gene disrupts this post-synthetic remodeling and causes Barth syndrome (BTHS), an X-linked human disease (PMID: 16973164). BTHS patients seem to lack acyl specificity and consequently, many potential cardiolipin species can exist (PMID: 16226238).

## Steps
1. NADH + Dihydroxyacetone phosphate + Hydrogen Ion => NAD + Glycerol 3-phosphate; catalysed by Glycerol-3-phosphate dehydrogenase [NAD(+)], cytoplasmic (GPD1)
2. Anteisotridecanoyl-CoA + Glycerol 3-phosphate => Coenzyme A + LPA(a-13:0/0:0); catalysed by Glycerol-3-phosphate acyltransferase 1, mitochondrial (GPAM)
3. Anteisoheptadecanoyl-CoA + LPA(a-13:0/0:0) => Coenzyme A + PA(a-13:0/a-17:0); catalysed by 1-acyl-sn-glycerol-3-phosphate acyltransferase epsilon (AGPAT5)
4. Cytidine triphosphate + PA(a-13:0/a-17:0) => CDP-DG(a-13:0/a-17:0) + Pyrophosphate; catalysed by Phosphatidate cytidylyltransferase 2 (CDS2); EC 2.7.7.41
5. CDP-DG(a-13:0/a-17:0) + Glycerol 3-phosphate => Cytidine monophosphate + PGP(a-13:0/a-17:0); catalysed by CDP-diacylglycerol--glycerol-3-phosphate 3-phosphatidyltransferase, mitochondrial (PGS1); EC 2.7.8.5
6. Water + PGP(a-13:0/a-17:0) => PG(a-13:0/a-17:0) + Phosphate; catalysed by Phosphatidylglycerophosphatase and protein-tyrosine phosphatase 1 (PTPMT1)
7. PG(a-13:0/a-17:0) + CDP-DG(i-17:0/i-18:0) => Cytidine monophosphate + CL(a-13:0/a-17:0/i-17:0/i-18:0); catalysed by Cardiolipin synthase (CRLS1)

## Linked pathways
Glycolysis via Dihydroxyacetone phosphate

## Proteins
Phosphatidate cytidylyltransferase 2 (CDS2, O95674); Cardiolipin synthase (CRLS1, Q9UJA2); CDP-diacylglycerol--glycerol-3-phosphate 3-phosphatidyltransferase, mitochondrial (PGS1, Q32NB8); Glycerol-3-phosphate acyltransferase 1, mitochondrial (GPAM, Q9HCL2); Glycerol-3-phosphate dehydrogenase [NAD(+)], cytoplasmic (GPD1, P21695); Phosphatidylglycerophosphatase and protein-tyrosine phosphatase 1 (PTPMT1, Q8WUK0); 1-acyl-sn-glycerol-3-phosphate acyltransferase epsilon (AGPAT5, Q9NUQ2)

## Metabolites
Anteisoheptadecanoyl-CoA; Anteisotridecanoyl-CoA; CDP-DG(a-13:0/a-17:0); CDP-DG(i-17:0/i-18:0); CL(a-13:0/a-17:0/i-17:0/i-18:0); Coenzyme A; Cytidine monophosphate; Cytidine triphosphate; Dihydroxyacetone phosphate; Glycerol 3-phosphate; Hydrogen Ion; LPA(a-13:0/0:0); NAD; NADH; PA(a-13:0/a-17:0); PG(a-13:0/a-17:0); PGP(a-13:0/a-17:0); Phosphate; Pyrophosphate; Water

## References
PMID 16678169, PMID 21173190, PMID 22409430, PMID 18238778, PMID 16460752, PMID 24549054, PMID 7772607, PMID 14702039, PMID 17974005